I49 (AGStecher/OMM12-Resource): NAD phosphorylation and transhydrogenation
Organism: Limosilactobacillus reuteri
6 reactions and 1 gene.

reaction | equation | compartment | EC | gene rule | PMID
rxn00077_c0: ATP:NAD+ 2'-phosphotransferase | ATP + NAD → H+ + ADP + NADP | cytosol | 2.7.1.23 | QQR15021_1 | -
rxn10056_c0: NAD kinase (GTP) | NAD + GTP → H+ + NADP + GDP | cytosol | 2.7.1.23 | QQR15021_1 | -
rxn10057_c0: NAD kinase (dATP) | NAD + dATP → H+ + NADP + dADP | cytosol | 2.7.1.23 | QQR15021_1 | -
rxn10058_c0: NAD kinase (dGTP) | NAD + dGTP → H+ + NADP + dGDP | cytosol | 2.7.1.23 | QQR15021_1 | -
rxn10059_c0: NAD kinase (dCTP) | NAD + dCTP → H+ + NADP + dCDP | cytosol | 2.7.1.23 | QQR15021_1 | -
rxn10060_c0: NAD kinase (dTTP) | NAD + TTP → H+ + NADP + dTDP | cytosol | 2.7.1.23 | QQR15021_1 | -